Aminosugar metabolism in Ruminococcus sp 5 1 39BFAA
Subsystem of AGORA2 Ruminococcus sp 5 1 39BFAA, a genome-scale metabolic model of Ruminococcus sp 5 1 39BFAA, version 2.01. It holds 13 reactions and 13 genes.

1. N-Acetylglucosamine 2-Epimerase, EC 5.1.3.8
   N-acetyl-D-glucosamine ⇌ N-acetyl-D-mannosamine  (cytosol)
   Genes: 457412.4.peg.3144

2. N-Acetyl-D-Mannosamine Kinase, EC 2.7.1.60
   N-acetyl-D-mannosamine + ATP → N-acetyl-D-mannosamine 6-phosphate(2-) + ADP + proton  (cytosol)
   Genes: 457412.4.peg.2689

3. N-acetylmannosamine 6-phosphate epimerase, EC 5.1.3.9
   N-acetyl-D-mannosamine 6-phosphate(2-) ⇌ N-acetyl-D-glucosamine 6-phosphate(2-)  (cytosol)
   Genes: 457412.4.peg.2697

4. N-Acetylglucosamine-6-Phosphate Deacetylase, EC 3.5.1.25
   N-acetyl-D-glucosamine 6-phosphate(2-) + Water → Acetate + D-Glucosamine 6-phosphate  (cytosol)
   Genes: 457412.4.peg.2698

5. Glucosamine-6-Phosphate Deaminase, EC 3.5.99.6
   D-Glucosamine 6-phosphate + Water → D-Fructose 6-phosphate + Ammonium  (cytosol)
   Genes: 457412.4.peg.2699

6. Glutamine-Fructose-6-Phosphate Transaminase, EC 2.6.1.16
   D-Fructose 6-phosphate + L-glutamine → D-Glucosamine 6-phosphate + L-glutamate  (cytosol)
   Genes: 457412.4.225.peg

7. N-Acetylneuraminate lyase, EC 4.1.3.3
   N-acetylneuraminate → N-acetyl-D-mannosamine + Pyruvate  (cytosol)
   Genes: 457412.4.peg.2691

8. UDP-N-Acetylglucosamine Diphosphorylase, EC 2.7.7.23
   N-Acetyl-D-glucosamine 1-phosphate + proton + UTP → Diphosphate + UDP-N-acetyl-alpha-D-glucosamine(2-)  (cytosol)
   Genes: 457412.4.2975_4_5.peg

9. UDP-N-acetylglucosamine 2-epimerase, EC 5.1.3.14
   UDP-N-acetyl-alpha-D-glucosamine(2-) ⇌ UDP-N-acetyl-D-mannosamine  (cytosol)

10. beta-1,4-N-acetylmannosaminyltransferase, EC 2.4.1.187
   UDP-N-acetyl-D-mannosamine + Undecaprenyl diphospho N-acetyl-glucosamine ⇌ N-Acetyl-beta-D-mannosaminyl-1,4-N-acetyl-D- glucosaminyldiphosphoundecaprenol + proton + UDP  (cytosol)
   Genes: 457412.4.peg.967

11. UDP-N-Acetylglucosamine 4-Epimerase, EC 5.1.3.7
   UDP-N-acetyl-alpha-D-glucosamine(2-) ⇌ UDP-N-acetyl-D-galactosamine(2-)  (cytosol)
   Genes: 457412.4.peg.1928

12. UDP-N-acetylglucosamine 1-carboxyvinyltransferase (EC 2.5.1.7)
   Phosphoenolpyruvate + UDP-N-acetyl-alpha-D-glucosamine(2-) ⇌ hydrogenphosphate + UDP-N-acetyl-3-O-(1-carboxyvinyl)-D-glucosamine  (cytosol)
   Genes: 457412.4.peg.2342 or 457412.4.peg.3251

13. UDPgalactopyranose mutase, EC 5.4.99.9
   UDP-D-galactose(2-) → UDP-D-galacto-1,4-furanose  (cytosol)
   Genes: 457412.4.peg.3014